mycolate biosynthesis in an organism or community that the file does not name
Subsystem of filtered-Reactions.tbl (DriesClose/Validation-PaRMMoSaHN), a genome-scale metabolic model of an organism or community that the file does not name. It holds 51 reactions and 11 genes.

reaction | equation | compartment | EC | gene rule | PMID
rxn05322_c0: Butyryl-[acyl-carrier protein]:malonyl-CoA C-acyltransferase(decarboxylating, oxoacyl- and enoyl-reducing) | H+ + NADH + But-2-enoyl-[acyl-carrier protein] -> NAD + Butyryl-ACP | cytosol | 1.3.1.9 | EGBHEG_01665 or EGBHEG_01720 | -
rxn05346_c0: butyryl-[acyl-carrier protein]:malonyl-[acyl-carrier-protein] C-acyltransferase (decarboxylating) | H+ + Butyryl-ACP + Malonyl-acyl-carrierprotein- -> CO2 + 3-Oxohexanoyl-[acp] + ACP | cytosol | 2.3.1.179, 2.3.1.41 | EGBHEG_01720 or EGBHEG_11405 or EGBHEG_18875 or EGBHEG_18895 or EGBHEG_25505 or EGBHEG_25510 or EGBHEG_25580 | -
rxn05337_c0: (3R)-3-Hydroxyhexanoyl-[acyl-carrier-protein]:NADP+ oxidoreductase | NADP + D-3-Hydroxyhexanoyl-[acp] <-> H+ + NADPH + 3-Oxohexanoyl-[acp] | cytosol | 2.3.1.86 | EGBHEG_01720 | -
rxn05349_c0: acetyl-CoA:[acyl-carrier-protein] S-acetyltransferase | Acetyl-CoA + ACP <-> CoA + Acetyl-ACP | cytosol | 2.3.1.180 | EGBHEG_01720 or EGBHEG_18875 or EGBHEG_25580 | -
rxn05347_c0: Acyl-[acyl-carrier-protein]:malonyl-[acyl-carrier-protein] C-acyltransferase (decarboxylating) | H+ + Malonyl-acyl-carrierprotein- + Acetyl-ACP -> CO2 + Acetoacetyl-ACP + ACP | cytosol | 2.3.1.179, 2.3.1.41 | EGBHEG_01720 or EGBHEG_11405 or EGBHEG_18875 or EGBHEG_18895 or EGBHEG_25505 or EGBHEG_25510 or EGBHEG_25580 | -
rxn05339_c0: (3R)-3-Hydroxybutanoyl-[acyl-carrier protein]:NADP+ oxidoreductase | NADP + (R)-3-Hydroxybutanoyl-[acyl-carrier protein] <-> H+ + NADPH + Acetoacetyl-ACP | cytosol | 2.3.1.86 | EGBHEG_01720 | -
rxn05465_c0: Malonyl-CoA:[acyl-carrier-protein] S-malonyltransferase | Malonyl-CoA + ACP -> CoA + Malonyl-acyl-carrierprotein- | cytosol | 2.3.1.86 | EGBHEG_01720 | -
rxn05343_c0: Octanoyl-[acyl-carrier protein]:malonyl-[acyl-carrier-protein] C-acyltransferase (decarboxylating) | H+ + Octanoyl-ACP + Malonyl-acyl-carrierprotein- -> CO2 + 3-oxodecanoyl-acp + ACP | cytosol | 2.3.1.179, 2.3.1.41 | EGBHEG_01720 or EGBHEG_11405 or EGBHEG_18875 or EGBHEG_18895 or EGBHEG_25505 or EGBHEG_25510 or EGBHEG_25580 | -
rxn05338_c0: (3R)-3-Hydroxydecanoyl-[acyl-carrier-protein]:NADP+ oxidoreductase | H+ + NADPH + 3-oxodecanoyl-acp -> NADP + (R)-3-Hydroxydecanoyl-[acyl-carrier protein] | cytosol | 2.3.1.86 | EGBHEG_01720 | -
rxn05333_c0: (3R)-3-Hydroxybutanoyl-[acyl-carrier-protein] hydro-lyase | (R)-3-Hydroxydecanoyl-[acyl-carrier protein] <-> H2O + (2E)-Decenoyl-[acp] | cytosol | 2.3.1.86 | EGBHEG_01720 | -
rxn05327_c0: Decanoyl-[acyl-carrier protein]:malonyl-CoA C-acyltransferase(decarboxylating, oxoacyl- and enoyl-reducing) | H+ + NADH + (2E)-Decenoyl-[acp] -> NAD + Decanoyl-ACP | cytosol | 1.3.1.9 | EGBHEG_01665 or EGBHEG_01720 | -
rxn05348_c0: Decanoyl-[acyl-carrier protein]:malonyl-[acyl-carrier-protein] C-acyltransferase (decarboxylating) | H+ + Decanoyl-ACP + Malonyl-acyl-carrierprotein- -> CO2 + 3-oxododecanoyl-acp + ACP | cytosol | 2.3.1.179, 2.3.1.41 | EGBHEG_01720 or EGBHEG_11405 or EGBHEG_18875 or EGBHEG_18895 or EGBHEG_25505 or EGBHEG_25510 or EGBHEG_25580 | -
rxn05340_c0: (3R)-3-Hydroxydodecanoyl-[acyl-carrier-protein]:NADP+ oxidoreductase | NADP + D-3-Hydroxydodecanoyl-[acp] <-> H+ + NADPH + 3-oxododecanoyl-acp | cytosol | 2.3.1.86 | EGBHEG_01720 | -
rxn05344_c0: Tetradecanoyl-[acyl-carrier protein]:malonyl-[acyl-carrier-protein] C-acyltransferase (decarboxylating) | H+ + Myristoyl-ACP + Malonyl-acyl-carrierprotein- -> CO2 + 3-oxohexadecanoyl-acp + ACP | cytosol | 2.3.1.179, 2.3.1.41 | EGBHEG_01720 or EGBHEG_11405 or EGBHEG_18875 or EGBHEG_18895 or EGBHEG_25505 or EGBHEG_25510 or EGBHEG_25580 | -
rxn05336_c0: (3R)-3-Hydroxypalmitoyl-[acyl-carrier-protein]:NADP+ oxidoreductase | NADP + R-3-hydroxypalmitoyl-acyl-carrierprotein- <-> H+ + NADPH + 3-oxohexadecanoyl-acp | cytosol | 2.3.1.86 | EGBHEG_01720 | -
rxn05345_c0: dodecanoyl-[acyl-carrier-protein]:malonyl-[acyl-carrier-protein] C-acyltransferase (decarboxylating) | H+ + Dodecanoyl-ACP + Malonyl-acyl-carrierprotein- -> CO2 + 3-oxotetradecanoyl-acp + ACP | cytosol | 2.3.1.179, 2.3.1.41 | EGBHEG_01720 or EGBHEG_11405 or EGBHEG_18875 or EGBHEG_18895 or EGBHEG_25505 or EGBHEG_25510 or EGBHEG_25580 | -
rxn05342_c0: (3R)-3-Hydroxytetradecanoyl-[acyl-carrier-protein]:NADP+ oxidoreductase | NADP + HMA <-> H+ + NADPH + 3-oxotetradecanoyl-acp | cytosol | 2.3.1.86 | EGBHEG_01720 | -
rxn05350_c0: hexanoyl-[acyl-carrier protein]:malonyl-[acyl-carrier-protein] C-acyltransferase (decarboxylating) | H+ + Hexanoyl-ACP + Malonyl-acyl-carrierprotein- -> CO2 + 3-oxooctanoyl-acp + ACP | cytosol | 2.3.1.179, 2.3.1.41 | EGBHEG_01720 or EGBHEG_11405 or EGBHEG_18875 or EGBHEG_18895 or EGBHEG_25505 or EGBHEG_25510 or EGBHEG_25580 | -
rxn05341_c0: (3R)-3-Hydroxyoctanoyl-[acyl-carrier-protein]:NADP+ oxidoreductase | NADP + (R)-3-Hydroxyoctanoyl-[acyl-carrier protein] <-> H+ + NADPH + 3-oxooctanoyl-acp | cytosol | 2.3.1.86 | EGBHEG_01720 | -
rxn07997_c0: 3-oxoacyl-[acyl-carrier-protein] synthase (n-C12:1) | H+ + Malonyl-acyl-carrierprotein- + cis-dec-3-enoyl-[acyl-carrier protein] -> CO2 + ACP + 3-oxo-cis-dodec-5-enoyl-[acyl-carrier protein] | cytosol | 2.3.1.179, 2.3.1.41 | EGBHEG_11405 or EGBHEG_18895 or EGBHEG_25505 or EGBHEG_25510 | -
rxn07998_c0: 3-oxoacyl-[acyl-carrier-protein] synthase (n-C14:1) | H+ + Malonyl-acyl-carrierprotein- + cis-dodec-5-enoyl-[acyl-carrier protein] -> CO2 + ACP + 3-oxo-cis-myristol-7-eoyl-[acyl-carrier protein] | cytosol | 2.3.1.179, 2.3.1.41 | EGBHEG_11405 or EGBHEG_18895 or EGBHEG_25505 or EGBHEG_25510 | -
rxn08000_c0: 3-oxoacyl-[acyl-carrier-protein] synthase (n-C16:1) | H+ + Malonyl-acyl-carrierprotein- + Tetradecenoyl-ACP -> CO2 + ACP + 3-oxo-cis-palm-9-eoyl-[acyl-carrier protein] | cytosol | 2.3.1.179, 2.3.1.41 | EGBHEG_11405 or EGBHEG_18895 or EGBHEG_25505 or EGBHEG_25510 | -
rxn08001_c0: 3-oxoacyl-[acyl-carrier-protein] synthase (n-C18:0) | H+ + Malonyl-acyl-carrierprotein- + Palmitoyl-ACP -> CO2 + ACP + 3-Oxooctadecanoyl-[acyl-carrier protein] | cytosol | 2.3.1.179, 2.3.1.41 | EGBHEG_11405 or EGBHEG_18895 or EGBHEG_25505 or EGBHEG_25510 | -
rxn08002_c0: 3-oxoacyl-[acyl-carrier-protein] synthase (n-C18:1) | H+ + Malonyl-acyl-carrierprotein- + Hexadecenoyl-ACP -> CO2 + ACP + 3-oxo-cis-vacc-11-enoyl-[acyl-carrier protein] | cytosol | 2.3.1.179, 2.3.1.41 | EGBHEG_11405 or EGBHEG_18895 or EGBHEG_25505 or EGBHEG_25510 | -
rxn13667_c0: b-ketoacyl synthetase (Iso-C14:0) | 12 H+ + 8 NADPH + 4 Malonyl-acyl-carrierprotein- + Iso-C6:0 ACP -> 4 H2O + 4 CO2 + 8 NADP + 4 ACP + Iso-C14:0 ACP | cytosol | 2.3.1.179, 2.3.1.41 | EGBHEG_11405 or EGBHEG_18895 or EGBHEG_25505 or EGBHEG_25510 | -
rxn13668_c0: b-ketoacyl synthetase (Iso-C15:0) | 12 H+ + 8 NADPH + 4 Malonyl-acyl-carrierprotein- + Iso-C7:0 ACP -> 4 H2O + 4 CO2 + 8 NADP + 4 ACP + iso-C15:0 ACP | cytosol | 2.3.1.179, 2.3.1.41 | EGBHEG_11405 or EGBHEG_18895 or EGBHEG_25505 or EGBHEG_25510 | -
rxn13669_c0: b-ketoacyl synthetase (C15:0) | 15 H+ + 10 NADPH + 5 Malonyl-acyl-carrierprotein- + Fatty Acid (n-C5:0 ACP) -> 5 H2O + 5 CO2 + 10 NADP + 5 ACP + pentadecanoyl-ACP (n-C15:0ACP) | cytosol | 2.3.1.179, 2.3.1.41 | EGBHEG_11405 or EGBHEG_18895 or EGBHEG_25505 or EGBHEG_25510 | -
rxn13671_c0: b-ketoacyl synthetase (Iso-C16:0) | 15 H+ + 10 NADPH + 5 Malonyl-acyl-carrierprotein- + Iso-C6:0 ACP -> 5 H2O + 5 CO2 + 10 NADP + 5 ACP + Iso-C16:0 ACP | cytosol | 2.3.1.179, 2.3.1.41 | EGBHEG_11405 or EGBHEG_18895 or EGBHEG_25505 or EGBHEG_25510 | -
rxn13673_c0: b-ketoacyl synthetase (C17:0) | 18 H+ + 12 NADPH + 6 Malonyl-acyl-carrierprotein- + Fatty Acid (n-C5:0 ACP) -> 6 H2O + 6 CO2 + 12 NADP + 6 ACP + heptadecanoyl-ACP (n-C17:0ACP) | cytosol | 2.3.1.179, 2.3.1.41 | EGBHEG_11405 or EGBHEG_18895 or EGBHEG_25505 or EGBHEG_25510 | -
rxn27984_c0: MALONYL-ACPDECARBOX-RXN | H+ + Malonyl-acyl-carrierprotein- -> CO2 + Acetyl-ACP | cytosol | 2.3.1.179, 2.3.1.41 | EGBHEG_11405 or EGBHEG_18895 or EGBHEG_25505 or EGBHEG_25510 | -
rxn05324_c0: Dodecanoyl-[acyl-carrier protein]:malonyl-CoA C-acyltransferase(decarboxylating, oxoacyl- and enoyl-reducing) | H+ + NADH + (2E)-Dodecenoyl-[acp] -> NAD + Dodecanoyl-ACP | cytosol | 1.3.1.9 | EGBHEG_01665 or EGBHEG_01720 | -
rxn05330_c0: (3R)-3-Hydroxybutanoyl-[acyl-carrier-protein] hydro-lyase | D-3-Hydroxyhexanoyl-[acp] <-> H2O + (2E)-Hexenoyl-[acp] | cytosol | 2.3.1.86 | EGBHEG_01720 | -
rxn05326_c0: Hexanoyl-[acyl-carrier protein]:malonyl-CoA C-acyltransferase(decarboxylating, oxoacyl- and enoyl-reducing) | H+ + NADH + (2E)-Hexenoyl-[acp] -> NAD + Hexanoyl-ACP | cytosol | 1.3.1.9 | EGBHEG_01665 or EGBHEG_01720 | -
rxn05332_c0: (3R)-3-Hydroxypalmitoyl-[acyl-carrier-protein] hydro-lyase | R-3-hydroxypalmitoyl-acyl-carrierprotein- <-> H2O + (2E)-Hexadecenoyl-[acp] | cytosol | 2.3.1.86 | EGBHEG_01720 | -
rxn05328_c0: Hexadecanoyl-[acyl-carrier protein]:malonyl-CoA C-acyltransferase(decarboxylating, oxoacyl- and enoyl-reducing) | H+ + NADH + (2E)-Hexadecenoyl-[acp] -> NAD + hexadecanoyl-acp | cytosol | 1.3.1.9 | EGBHEG_01665 or EGBHEG_01720 | -
rxn08392_c0: trans hexadecenoyl-[acp] reductase | H+ + NADH + (2E)-Hexadecenoyl-[acp] -> NAD + Palmitoyl-ACP | cytosol | 1.3.1.9 | EGBHEG_01665 | -
rxn05334_c0: (3R)-3-Hydroxybutanoyl-[acyl-carrier-protein] hydro-lyase | (R)-3-Hydroxyoctanoyl-[acyl-carrier protein] -> H2O + (2E)-Octenoyl-[acp] | cytosol | 2.3.1.86 | EGBHEG_01720 | -
rxn05325_c0: Octanoyl-[acyl-carrier protein]:malonyl-CoA C-acyltransferase(decarboxylating, oxoacyl- and enoyl-reducing) | H+ + NADH + (2E)-Octenoyl-[acp] -> NAD + Octanoyl-ACP | cytosol | 1.3.1.9 | EGBHEG_01665 or EGBHEG_01720 | -
rxn05335_c0: (3R)-3-Hydroxypalmitoyl-[acyl-carrier-protein] hydro-lyase | HMA <-> H2O + (2E)-Tetradecenoyl-[acp] | cytosol | 2.3.1.86 | EGBHEG_01720 | -
rxn05323_c0: Tetradecanoyl-[acyl-carrier protein]:malonyl-CoA C-acyltransferase(decarboxylating, oxoacyl- and enoyl-reducing) | H+ + NADH + (2E)-Tetradecenoyl-[acp] -> NAD + Myristoyl-ACP | cytosol | 1.3.1.9 | EGBHEG_01665 or EGBHEG_01720 | -
rxn05994_c0: acyl-[acyl-carrier-protein]:NAD+ oxidoreductase | H+ + NADH + trans-2,3-Dehydroacyl-[acyl-carrier protein] -> NAD + Acyl-[acyl-carrier protein] | cytosol | 1.3.1.9 | EGBHEG_01665 | -
rxn06373_c0: S-Adenosyl-L-methionine:unsaturated-phospholipid methyltransferase (cyclizing) | S-Adenosyl-L-methionine + Phospholipid olefinic fatty acid -> H+ + S-Adenosyl-homocysteine + Phospholipid cyclopropane fatty acid | cytosol | 2.1.1.79 | EGBHEG_03665 or EGBHEG_06225 or EGBHEG_10805 | -
rxn07579_c0: rxn07579 | H+ + NADH + (2E)-Octadecenoyl-[acp] -> NAD + Stearoyl-[acyl-carrier protein] | cytosol | 1.3.1.9 | EGBHEG_01665 | -
rxn08206_c0: cyclopropane fatty acid synthase (Phosphatidylethanolamine, n-C16:0) | 2 S-Adenosyl-L-methionine + phosphatidylethanolamine dihexadec-9enoyl -> 3 H+ + 2 S-Adenosyl-homocysteine + cyclopropane phosphatidylethanolamine dihexadec-9,10-cyclo-anoyl | cytosol | 2.1.1.79 | EGBHEG_03665 or EGBHEG_06225 or EGBHEG_10805 | -
rxn08207_c0: cyclopropane fatty acid synthase (Phosphatidylglycerol, n-C16:0) | 2 S-Adenosyl-L-methionine + Phosphatidylglycerol dihexadec-9-enoyl -> 2 H+ + 2 S-Adenosyl-homocysteine + cyclopropane phosphatidylglycerol dihexadec-9,10-cyclo-anoyl | cytosol | 2.1.1.79 | EGBHEG_03665 or EGBHEG_06225 or EGBHEG_10805 | -
rxn08208_c0: cyclopropane fatty acid synthase (Phosphatidylethanolamine, n-C18:0) | 2 S-Adenosyl-L-methionine + phosphatidylethanolamine dioctadec-11-enoyl -> 3 H+ + 2 S-Adenosyl-homocysteine + cyclopropane phosphatidylethanolamine dioctadec-11,12-cyclo-anoyl | cytosol | 2.1.1.79 | EGBHEG_03665 or EGBHEG_06225 or EGBHEG_10805 | -
rxn08209_c0: cyclopropane fatty acid synthase (Phosphatidylglycerol, n-C18:0) | 2 S-Adenosyl-L-methionine + Phosphatidylglycerol dioctadec-11-enoyl -> 2 H+ + 2 S-Adenosyl-homocysteine + cyclopropane phosphatidylglycerol dioctadec-11,12-cyclo-anoyl | cytosol | 2.1.1.79 | EGBHEG_03665 or EGBHEG_06225 or EGBHEG_10805 | -
rxn08386_c0: enoyl-[acyl-carrier-protein] reductase (NADH) (n-C12:1) | H+ + NADH + trans-3-cis-5-dodecenoyl-[acyl-carrier protein] <-> NAD + cis-dodec-5-enoyl-[acyl-carrier protein] | cytosol | 1.3.1.9 | EGBHEG_01665 | -
rxn08390_c0: enoyl-[acyl-carrier-protein] reductase (NADH) (n-C14:1) | H+ + NADH + trans-3-cis-7-myristoleoyl-[acyl-carrier protein] <-> NAD + Tetradecenoyl-ACP | cytosol | 1.3.1.9 | EGBHEG_01665 | -
rxn08394_c0: enoyl-[acyl-carrier-protein] reductase (NADH) (n-C16:1) | H+ + NADH + trans-3-cis-9-palmitoleoyl-[acyl-carrier protein] <-> NAD + Hexadecenoyl-ACP | cytosol | 1.3.1.9 | EGBHEG_01665 | -
rxn08398_c0: enoyl-[acyl-carrier-protein] reductase (NADH) (n-C18:1) | H+ + NADH + trans-3-cis-11-vacceoyl-[acyl-carrier protein] <-> NAD + Octadecenoyl-ACP | cytosol | 1.3.1.9 | EGBHEG_01665 | -

Genes: EGBHEG_01665, EGBHEG_01720, EGBHEG_11405, EGBHEG_18875, EGBHEG_18895, EGBHEG_25505, EGBHEG_25510, EGBHEG_25580, EGBHEG_03665, EGBHEG_06225, EGBHEG_10805